Nucleotide excision repair - Pantoea sp. PSNIH1
KEGG pathway pant03420
Organism: Pantoea sp. PSNIH1 (Prokaryotes > Bacteria > Enterobacteria > Pantoea)
Genes are placed on KEGG's reference pathway by orthology. The organism may not use every step.
Class: Genetic Information Processing > Replication and repair

Genes
- PSNIH1_11990: transcription-repair coupling factor [K03723; EC 5.6.2.4]
- PSNIH1_07105: excinuclease ABC subunit A [K03701]
- PSNIH1_20725: excinuclease ABC subunit A [K03701]
- PSNIH1_10565: excinuclease ABC subunit B [K03702]
- uvrC (PSNIH1_11595): excinuclease ABC subunit C [K03703]
- uvrD (PSNIH1_06400): DNA-dependent helicase II [K03657; EC 5.6.2.4]
- PSNIH1_05635: DNA polymerase I [K02335; EC 2.7.7.7]
- ligA (PSNIH1_00945): NAD-dependent DNA ligase LigA [K01972; EC 6.5.1.2]
